One subsystem of Gut microbiome atlas model msp_0171, a genome-scale metabolic model of Blautia hansenii (metagenomic species pangenome msp_0171): 10 reactions.
The model file names no subsystems; reactions are grouped by the subsystem or pathway that their identifiers have in BiGG, VMH, KEGG or MetaCyc, so a group may be only a fragment of its pathway.

reaction | equation | compartment | EC | gene rule | PMID
L-Histidine ammonia-lyase | L-Histidine <=> NH3 + Urocanate | cytosol | 4.3.1.3 | - | -
4-imidazolone-5-propanoate amidohydrolase | H2O + 4-Imidazolone-5-propanoate => N-Formimino-L-glutamate | cytosol | 3.5.2.7 | - | -
5-Formiminotetrahydrofolate:L-glutamate N-formiminotransferase | L-Glutamate + 5-Formiminotetrahydrofolate <=> Tetrahydrofolate + N-Formimino-L-glutamate | cytosol | 2.1.2.5 | - | -
4,5-Dihydro-4-oxo-5-imidazolepropanoate hydro-lyase | 4-Imidazolone-5-propanoate => H2O + Urocanate | cytosol | 4.2.1.49 | - | -
L-Histidinol-phosphate phosphohydrolase | H2O + L-histidinol-phosphate => Phosphate + H+ + L-Histidinol | cytosol | 3.1.3.15 | - | -
5-Amino-2-oxopentanoate:2-oxoglutarate aminotransferase | 2-Oxoglutarate + L-histidinol-phosphate <=> L-Glutamate + imidazole acetol-phosphate | cytosol | 2.6.1.9 | - | -
N-Formimino-L-glutamate formiminohydrolase | L-Glutamate + Formamide => H2O + N-Formimino-L-glutamate | cytosol | 3.5.3.8 | - | -
Phosphoribosyl-ATP pyrophosphohydrolase | H2O + Phosphoribosyl-ATP => PPi + Phosphoribosyl-AMP | cytosol | 3.6.1.31 | - | -
1-(5-phospho-D-ribosyl)-AMP 1,6-hydrolase | H2O + Phosphoribosyl-AMP <=> phosphoribosylformiminoaicar-phosphate | cytosol | 3.5.4.19 | - | -
Imidazole acetaldehyde:NAD+ oxidoreductase | H2O + NAD + Imidazole acetaldehyde => NADH + 2 H+ + 4-Imidazoleacetate | cytosol | 1.2.1.3 | - | -

Subsystem: Histidine metabolism